# Metabolic pathways - Pedobacter riviphilus (part 3 of 7)
KEGG pathway prk01100
Organism: Pedobacter riviphilus (Prokaryotes > Bacteria > Bacteroidota > Pedobacter)
Projected from a reference pathway through KEGG orthologs, so not all of it need apply to this organism.

## KDO2-lipid A biosynthesis, Raetz pathway, LpxL-LpxM type (module M00060, partly present)
(8) 3-Deoxy-D-manno-octulosonyl-lipid IV(A) <=> KDO2-lipid IVA. 3-Deoxy-D-manno-octulosonyl-lipid IV(A) + CMP-3-deoxy-D-manno-octulosonate <=> KDO2-lipid IVA + CMP (R05074, EC 2.4.99.13). Catalysed by 3-deoxy-D-manno-octulosonic-acid transferase: H9N25_24185.
(9) KDO2-lipid IVA <=> Lauroyl-KDO2-lipid IV(A). Dodecanoyl-[acyl-carrier protein] + KDO2-lipid IVA <=> Lauroyl-KDO2-lipid IV(A) + Acyl-carrier protein (R05146, EC 2.3.1.241). Catalysed by Kdo2-lipid IVA lauroyltransferase/acyltransferase: H9N25_09360, H9N25_22660, H9N25_22665.
(10) Lauroyl-KDO2-lipid IV(A) <=> KDO2-lipid A. Reaction R05075. No gene is listed for this step.

## Lysine biosynthesis, succinyl-DAP pathway, aspartate => lysine (module M00016, partly present)
(1) L-Aspartate <=> 4-Phospho-L-aspartate. Reaction R00480 (H9N25_06550, H9N25_09135, thrA), as in step 1 of module M00018.
(2) 4-Phospho-L-aspartate <=> L-Aspartate 4-semialdehyde. Reaction R02291 (H9N25_14995), as in step 2 of module M00018.
(3) L-Aspartate 4-semialdehyde <=> (2S,4S)-4-Hydroxy-2,3,4,5-tetrahydrodipicolinate. L-Aspartate 4-semialdehyde + Pyruvate <=> (2S,4S)-4-Hydroxy-2,3,4,5-tetrahydrodipicolinate + H2O (R10147, EC 4.3.3.7). Catalysed by 4-hydroxy-tetrahydrodipicolinate synthase: H9N25_02355.
(4) (2S,4S)-4-Hydroxy-2,3,4,5-tetrahydrodipicolinate <=> 2,3,4,5-Tetrahydrodipicolinate. 2,3,4,5-Tetrahydrodipicolinate + NAD+ + H2O <=> (2S,4S)-4-Hydroxy-2,3,4,5-tetrahydrodipicolinate + NADH + H+ (R04198, EC 1.17.1.8). Catalysed by 4-hydroxy-tetrahydrodipicolinate reductase: dapB (H9N25_15230). Alternatively: 2,3,4,5-Tetrahydrodipicolinate + NADP+ + H2O <=> (2S,4S)-4-Hydroxy-2,3,4,5-tetrahydrodipicolinate + NADPH + H+ (R04199, EC 1.17.1.8). Catalysed by 4-hydroxy-tetrahydrodipicolinate reductase: dapB.
(5) 2,3,4,5-Tetrahydrodipicolinate <=> N-Succinyl-2-L-amino-6-oxoheptanedioate. Succinyl-CoA + 2,3,4,5-Tetrahydrodipicolinate + H2O <=> CoA + N-Succinyl-2-L-amino-6-oxoheptanedioate (R04365, EC 2.3.1.117). Catalysed by 2,3,4,5-tetrahydropyridine-2,6-dicarboxylate N-succinyltransferase: H9N25_03225.
(6) N-Succinyl-2-L-amino-6-oxoheptanedioate <=> N-Succinyl-LL-2,6-diaminoheptanedioate. N-Succinyl-LL-2,6-diaminoheptanedioate + 2-Oxoglutarate <=> N-Succinyl-2-L-amino-6-oxoheptanedioate + L-Glutamate (R04475, EC 2.6.1.17). Catalysed by acetylornithine/N-succinyldiaminopimelate aminotransferase: H9N25_17890.
(7) N-Succinyl-LL-2,6-diaminoheptanedioate <=> LL-2,6-Diaminoheptanedioate. Reaction R02734. No gene is listed for this step.
(8) LL-2,6-Diaminoheptanedioate <=> meso-2,6-Diaminoheptanedioate (R02735, EC 5.1.1.7). Catalysed by diaminopimelate epimerase: H9N25_21970.
(9) meso-2,6-Diaminoheptanedioate <=> L-Lysine. meso-2,6-Diaminoheptanedioate <=> L-Lysine + CO2 (R00451, EC 4.1.1.20). Catalysed by diaminopimelate decarboxylase: lysA (H9N25_09145).

## Methionine biosynthesis, aspartate => homoserine => methionine (module M00017, partly present)
(1) L-Aspartate <=> 4-Phospho-L-aspartate. Reaction R00480 (H9N25_06550, H9N25_09135, thrA), as in step 1 of module M00018.
(2) 4-Phospho-L-aspartate <=> L-Aspartate 4-semialdehyde. Reaction R02291 (H9N25_14995), as in step 2 of module M00018.
(3) L-Aspartate 4-semialdehyde <=> L-Homoserine. Reaction R01773 (H9N25_08000, thrA), as in step 3 of module M00018. Alternatively: Reaction R01775 (H9N25_08000, thrA), as in step 3 of module M00018.
(4) L-Homoserine <=> O-Succinyl-L-homoserine. Succinyl-CoA + L-Homoserine <=> CoA + O-Succinyl-L-homoserine (R01777, EC 2.3.1.46). Catalysed by homoserine O-acetyltransferase/O-succinyltransferase: metX (H9N25_08005).
(5) O-Succinyl-L-homoserine <=> L-Cystathionine. O-Succinyl-L-homoserine + L-Cysteine <=> L-Cystathionine + Succinate (R03260, EC 2.5.1.48). Catalysed by cystathionine gamma-synthase: H9N25_08020.
(6) From the product of step 3: L-Homoserine <=> O-Phospho-L-homoserine. Reaction R01771 (H9N25_22400), as in step 4 of module M00018.
(7) O-Phospho-L-homoserine <=> L-Cystathionine. Reaction R13363. No gene is listed for this step.
(8) L-Cystathionine <=> L-Homocysteine. Reaction R01286. No gene is listed for this step.
(9) L-Homocysteine <=> L-Methionine. 5-Methyltetrahydrofolate + L-Homocysteine <=> Tetrahydrofolate + L-Methionine (R00946, EC 2.1.1.13). Catalysed by 5-methyltetrahydrofolate--homocysteine methyltransferase: metH (H9N25_22365). Alternatively: 5-Methyltetrahydropteroyltri-L-glutamate + L-Homocysteine <=> Tetrahydropteroyltri-L-glutamate + L-Methionine (R04405, EC 2.1.1.14). Catalysed by 5-methyltetrahydropteroyltriglutamate--homocysteine methyltransferase: metE (H9N25_20130).

## Heme biosynthesis, plants and bacteria, glutamate => heme (module M00121, partly present)
(1) L-Glutamate <=> L-Glutamyl-tRNA(Glu). tRNA(Glu) + L-Glutamate + ATP <=> L-Glutamyl-tRNA(Glu) + Diphosphate + AMP (R05578, EC 6.1.1.17). Catalysed by glutamyl-tRNA synthetase: H9N25_20600.
(2) L-Glutamyl-tRNA(Glu) <=> (S)-4-Amino-5-oxopentanoate. L-Glutamyl-tRNA(Glu) + NADPH + H+ <=> (S)-4-Amino-5-oxopentanoate + tRNA(Glu) + NADP+ (R04109, EC 1.2.1.70). Catalysed by glutamyl-tRNA reductase: hemA (H9N25_15515).
(3) (S)-4-Amino-5-oxopentanoate <=> 5-Aminolevulinate. Reaction R02272. No gene is listed for this step.
(4) 5-Aminolevulinate <=> Porphobilinogen. 2 5-Aminolevulinate <=> Porphobilinogen + 2 H2O (R00036, EC 4.2.1.24). Catalysed by porphobilinogen synthase: hemB (H9N25_15505).
(5) Porphobilinogen <=> Hydroxymethylbilane. 4 Porphobilinogen + H2O <=> Hydroxymethylbilane + 4 Ammonia (R00084, EC 2.5.1.61). Catalysed by hydroxymethylbilane synthase: hemC (H9N25_15510).
(6) Hydroxymethylbilane <=> Uroporphyrinogen III. Hydroxymethylbilane <=> Uroporphyrinogen III + H2O (R03165, EC 4.2.1.75). Catalysed by uroporphyrinogen-III synthase: H9N25_17580.
(7) Uroporphyrinogen III <=> Coproporphyrinogen III. Uroporphyrinogen III <=> Coproporphyrinogen III + 4 CO2 (R03197, EC 4.1.1.37). Catalysed by uroporphyrinogen decarboxylase: hemE (H9N25_15480).
(8) Coproporphyrinogen III <=> Protoporphyrinogen IX. Coproporphyrinogen III + Oxygen <=> Protoporphyrinogen IX + 2 CO2 + 2 H2O (R03220, EC 1.3.3.3). Catalysed by coproporphyrinogen III oxidase: hemF (H9N25_09425).
(9) Protoporphyrinogen IX <=> Protoporphyrin. Protoporphyrinogen IX + 3 Acceptor <=> Protoporphyrin + 3 Reduced acceptor (R12605, EC 1.3.99.-). Catalysed by protoporphyrinogen IX oxidase: H9N25_15475.
(10) Protoporphyrin <=> Heme. Protoporphyrin + Fe2+ <=> Heme + 2 H+ (R00310, EC 4.98.1.1). Catalysed by protoporphyrin/coproporphyrin ferrochelatase: hemH (H9N25_24175).

## Riboflavin biosynthesis, plants and bacteria, GTP => riboflavin/FMN/FAD (module M00125, partly present)
(1) GTP <=> 2,5-Diamino-6-(5-phospho-D-ribosylamino)pyrimidin-4(3H)-one. GTP + 4 H2O <=> Formate + 2,5-Diamino-6-(5-phospho-D-ribosylamino)pyrimidin-4(3H)-one + 2 Orthophosphate (R00425, EC 3.5.4.25). Catalysed by 3,4-dihydroxy 2-butanone 4-phosphate synthase / GTP cyclohydrolase II: H9N25_00830.
(2) 2,5-Diamino-6-(5-phospho-D-ribosylamino)pyrimidin-4(3H)-one <=> 5-Amino-6-(5'-phosphoribosylamino)uracil. 2,5-Diamino-6-(5-phospho-D-ribosylamino)pyrimidin-4(3H)-one + H2O <=> 5-Amino-6-(5'-phosphoribosylamino)uracil + Ammonia (R03459, EC 3.5.4.26). Catalysed by diaminohydroxyphosphoribosylaminopyrimidine deaminase / 5-amino-6-(5-phosphoribosylamino)uracil reductase: ribD (H9N25_09335).
(3) 5-Amino-6-(5'-phosphoribosylamino)uracil <=> 5-Amino-6-(5'-phospho-D-ribitylamino)uracil. 5-Amino-6-(5'-phospho-D-ribitylamino)uracil + NADP+ <=> 5-Amino-6-(5'-phosphoribosylamino)uracil + NADPH + H+ (R03458, EC 1.1.1.193). Catalysed by diaminohydroxyphosphoribosylaminopyrimidine deaminase / 5-amino-6-(5-phosphoribosylamino)uracil reductase: ribD.
(4) 5-Amino-6-(5'-phospho-D-ribitylamino)uracil <=> 5-Amino-6-(1-D-ribitylamino)uracil. Reaction R07280. No gene is listed for this step.
(5) New starting compound: D-Ribulose 5-phosphate <=> L-3,4-Dihydroxybutan-2-one 4-phosphate. D-Ribulose 5-phosphate <=> L-3,4-Dihydroxybutan-2-one 4-phosphate + Formate (R07281, EC 4.1.99.12). Catalysed by 3,4-dihydroxy 2-butanone 4-phosphate synthase / GTP cyclohydrolase II: H9N25_00830.
(6) 5-Amino-6-(1-D-ribitylamino)uracil + L-3,4-Dihydroxybutan-2-one 4-phosphate <=> 6,7-Dimethyl-8-(D-ribityl)lumazine. 5-Amino-6-(1-D-ribitylamino)uracil + L-3,4-Dihydroxybutan-2-one 4-phosphate <=> 6,7-Dimethyl-8-(D-ribityl)lumazine + 2 H2O + Orthophosphate (R04457, EC 2.5.1.78). Catalysed by 6,7-dimethyl-8-ribityllumazine synthase: H9N25_16635.
(7) 6,7-Dimethyl-8-(D-ribityl)lumazine <=> Riboflavin. 2 6,7-Dimethyl-8-(D-ribityl)lumazine <=> Riboflavin + 5-Amino-6-(1-D-ribitylamino)uracil (R00066, EC 2.5.1.9). Catalysed by riboflavin synthase: H9N25_02560.
(8) Riboflavin <=> FMN. ATP + Riboflavin <=> ADP + FMN (R00549, EC 2.7.1.26). Catalysed by riboflavin kinase / FMN adenylyltransferase: H9N25_15705.
(9) FMN <=> FAD. ATP + FMN <=> Diphosphate + FAD (R00161, EC 2.7.7.2). Catalysed by riboflavin kinase / FMN adenylyltransferase: H9N25_15705.

## Histidine biosynthesis, PRPP => histidine (module M00026, partly present)
(1) 5-Phospho-alpha-D-ribose 1-diphosphate <=> 1-(5-Phospho-D-ribosyl)-ATP. 1-(5-Phospho-D-ribosyl)-ATP + Diphosphate <=> ATP + 5-Phospho-alpha-D-ribose 1-diphosphate (R01071, EC 2.4.2.17). Catalysed by ATP phosphoribosyltransferase: H9N25_03835.
(2) 1-(5-Phospho-D-ribosyl)-ATP <=> Phosphoribosyl-AMP. 1-(5-Phospho-D-ribosyl)-ATP + H2O <=> Phosphoribosyl-AMP + Diphosphate (R04035, EC 3.6.1.31). Catalysed by phosphoribosyl-AMP cyclohydrolase / phosphoribosyl-ATP pyrophosphohydrolase: H9N25_03800.
(3) Phosphoribosyl-AMP <=> 5-(5-Phospho-D-ribosylaminoformimino)-1-(5-phosphoribosyl)-imidazole-4-carboxamide. Phosphoribosyl-AMP + H2O <=> 5-(5-Phospho-D-ribosylaminoformimino)-1-(5-phosphoribosyl)-imidazole-4-carboxamide (R04037, EC 3.5.4.19). Catalysed by phosphoribosyl-AMP cyclohydrolase / phosphoribosyl-ATP pyrophosphohydrolase: H9N25_03800.
(4) 5-(5-Phospho-D-ribosylaminoformimino)-1-(5-phosphoribosyl)-imidazole-4-carboxamide <=> N-(5'-Phospho-D-1'-ribulosylformimino)-5-amino-1-(5''-phospho-D-ribosyl)-4-imidazolecarboxamide (R04640, EC 5.3.1.16). Catalysed by phosphoribosylformimino-5-aminoimidazole carboxamide ribotide isomerase: hisA (H9N25_03810).
(5) N-(5'-Phospho-D-1'-ribulosylformimino)-5-amino-1-(5''-phospho-D-ribosyl)-4-imidazolecarboxamide <=> D-erythro-1-(Imidazol-4-yl)glycerol 3-phosphate. N-(5'-Phospho-D-1'-ribulosylformimino)-5-amino-1-(5''-phospho-D-ribosyl)-4-imidazolecarboxamide + L-Glutamine <=> D-erythro-1-(Imidazol-4-yl)glycerol 3-phosphate + 1-(5'-Phosphoribosyl)-5-amino-4-imidazolecarboxamide + L-Glutamate (R04558, EC 4.3.2.10). Catalysed by imidazole glycerol-phosphate synthase subunit HisF: hisF (H9N25_03805); imidazole glycerol-phosphate synthase subunit HisH: hisH (H9N25_03815).
(6) D-erythro-1-(Imidazol-4-yl)glycerol 3-phosphate <=> 3-(Imidazol-4-yl)-2-oxopropyl phosphate. D-erythro-1-(Imidazol-4-yl)glycerol 3-phosphate <=> 3-(Imidazol-4-yl)-2-oxopropyl phosphate + H2O (R03457, EC 4.2.1.19). Catalysed by imidazoleglycerol-phosphate dehydratase / histidinol-phosphatase: hisB (H9N25_03820).
(7) 3-(Imidazol-4-yl)-2-oxopropyl phosphate <=> L-Histidinol phosphate. L-Histidinol phosphate + 2-Oxoglutarate <=> 3-(Imidazol-4-yl)-2-oxopropyl phosphate + L-Glutamate (R03243, EC 2.6.1.9). Catalysed by histidinol-phosphate aminotransferase: hisC (H9N25_03825).
(8) L-Histidinol phosphate <=> L-Histidinol. L-Histidinol phosphate + H2O <=> L-Histidinol + Orthophosphate (R03013, EC 3.1.3.15). Catalysed by imidazoleglycerol-phosphate dehydratase / histidinol-phosphatase: hisB.
(9) L-Histidinol <=> L-Histidinal. Reaction R03012. No gene is listed for this step.
(10) L-Histidinal <=> L-Histidine. Reaction R01163. No gene is listed for this step.

## Thiamine biosynthesis, prokaryotes, AIR (+ DXP/tyrosine) => TMP/TPP (module M00127, partly present)
(1) Sulfur-carrier protein <=> Adenylyl-[sulfur-carrier protein]. Reaction R07459. No gene is listed for this step.
(2) Adenylyl-[sulfur-carrier protein] <=> Thiocarboxy-[sulfur-carrier protein]. Reaction R07461. No gene is listed for this step.
(3) New starting compound: L-Tyrosine <=> Iminoglycine. L-Tyrosine + S-Adenosyl-L-methionine + Reduced acceptor <=> Iminoglycine + 4-Cresol + 5'-Deoxyadenosine + L-Methionine + Acceptor (R10246, EC 4.1.99.19). Catalysed by 2-iminoacetate synthase: thiH (H9N25_19485).
(4) 1-Deoxy-D-xylulose 5-phosphate + Iminoglycine + Thiocarboxy-[sulfur-carrier protein] <=> 2-[(2R,5Z)-2-Carboxy-4-methylthiazol-5(2H)-ylidene]ethyl phosphate. 1-Deoxy-D-xylulose 5-phosphate + Iminoglycine + Thiocarboxy-[sulfur-carrier protein] <=> 2-[(2R,5Z)-2-Carboxy-4-methylthiazol-5(2H)-ylidene]ethyl phosphate + Sulfur-carrier protein + 2 H2O (R10247, EC 2.8.1.10). Catalysed by thiazole synthase: H9N25_19480.
(5) 2-[(2R,5Z)-2-Carboxy-4-methylthiazol-5(2H)-ylidene]ethyl phosphate <=> 2-(2-Carboxy-4-methylthiazol-5-yl)ethyl phosphate. Reaction R09977. No gene is listed for this step.
(6) New starting compound: Aminoimidazole ribotide <=> 4-Amino-2-methyl-5-(phosphooxymethyl)pyrimidine. Aminoimidazole ribotide + S-Adenosyl-L-methionine <=> 4-Amino-2-methyl-5-(phosphooxymethyl)pyrimidine + 5'-Deoxyadenosine + L-Methionine + Formate + CO (R03472, EC 4.1.99.17). Catalysed by phosphomethylpyrimidine synthase: thiC (H9N25_19465).
(7) 4-Amino-2-methyl-5-(phosphooxymethyl)pyrimidine <=> 4-Amino-5-hydroxymethyl-2-methylpyrimidine diphosphate. ATP + 4-Amino-2-methyl-5-(phosphooxymethyl)pyrimidine <=> ADP + 4-Amino-5-hydroxymethyl-2-methylpyrimidine diphosphate (R04509, EC 2.7.4.7). Catalysed by hydroxymethylpyrimidine/phosphomethylpyrimidine kinase: thiD (H9N25_23035).
(8) 4-Amino-5-hydroxymethyl-2-methylpyrimidine diphosphate + 2-(2-Carboxy-4-methylthiazol-5-yl)ethyl phosphate <=> Thiamin monophosphate. 4-Amino-5-hydroxymethyl-2-methylpyrimidine diphosphate + 2-(2-Carboxy-4-methylthiazol-5-yl)ethyl phosphate <=> Thiamin monophosphate + Diphosphate + CO2 (R10712, EC 2.5.1.3). Catalysed by thiamine-phosphate pyrophosphorylase: H9N25_19340, H9N25_19475.
(9) Thiamin monophosphate <=> Thiamin diphosphate. ATP + Thiamin monophosphate <=> ADP + Thiamin diphosphate (R00617, EC 2.7.4.16). Catalysed by thiamine-monophosphate kinase: thiL (H9N25_20200).

## De novo pyrimidine biosynthesis, glutamine (+ PRPP) => UMP (module M00051, partly present)
(1) L-Glutamine <=> Carbamoyl phosphate. 2 ATP + L-Glutamine + HCO3- + H2O <=> 2 ADP + Orthophosphate + L-Glutamate + Carbamoyl phosphate (R00575, EC 6.3.5.5). Catalysed by carbamoyl-phosphate synthase large subunit: carB (H9N25_19360); carbamoyl-phosphate synthase small subunit: carA (H9N25_14805).
(2) Carbamoyl phosphate <=> N-Carbamoyl-L-aspartate. Carbamoyl phosphate + L-Aspartate <=> Orthophosphate + N-Carbamoyl-L-aspartate (R01397, EC 2.1.3.2). Catalysed by aspartate carbamoyltransferase catalytic subunit: H9N25_14230.
(3) N-Carbamoyl-L-aspartate <=> (S)-Dihydroorotate. (S)-Dihydroorotate + H2O <=> N-Carbamoyl-L-aspartate (R01993, EC 3.5.2.3). Catalysed by dihydroorotase: H9N25_03615, H9N25_03900.
(4) (S)-Dihydroorotate <=> Orotate. (S)-Dihydroorotate + Quinone <=> Orotate + Hydroquinone (R01868, EC 1.3.5.2). Catalysed by dihydroorotate dehydrogenase: H9N25_13525.
(5) Orotate + 5-Phospho-alpha-D-ribose 1-diphosphate <=> Orotidine 5'-phosphate. Orotidine 5'-phosphate + Diphosphate <=> Orotate + 5-Phospho-alpha-D-ribose 1-diphosphate (R01870, EC 2.4.2.10). Catalysed by orotate phosphoribosyltransferase: H9N25_12275.
(6) Orotidine 5'-phosphate <=> UMP. Orotidine 5'-phosphate <=> UMP + CO2 (R00965, EC 4.1.1.23). Catalysed by orotidine-5'-phosphate decarboxylase: pyrF (H9N25_04735).

## C5 isoprenoid biosynthesis, non-mevalonate pathway (module M00096, partly present)
(1) D-Glyceraldehyde 3-phosphate + Pyruvate <=> 1-Deoxy-D-xylulose 5-phosphate. Pyruvate + D-Glyceraldehyde 3-phosphate <=> 1-Deoxy-D-xylulose 5-phosphate + CO2 (R05636, EC 2.2.1.7). Catalysed by 1-deoxy-D-xylulose-5-phosphate synthase: H9N25_18525.
(2) 1-Deoxy-D-xylulose 5-phosphate <=> 2-C-Methyl-D-erythritol 4-phosphate. 2-C-Methyl-D-erythritol 4-phosphate + NADP+ <=> 1-Deoxy-D-xylulose 5-phosphate + NADPH + H+ (R05688, EC 1.1.1.267). Catalysed by 1-deoxy-D-xylulose-5-phosphate reductoisomerase: H9N25_03935.
(3) 2-C-Methyl-D-erythritol 4-phosphate <=> 4-(Cytidine 5'-diphospho)-2-C-methyl-D-erythritol. Reaction R05633. No gene is listed for this step.
(4) 4-(Cytidine 5'-diphospho)-2-C-methyl-D-erythritol <=> 2-Phospho-4-(cytidine 5'-diphospho)-2-C-methyl-D-erythritol. 4-(Cytidine 5'-diphospho)-2-C-methyl-D-erythritol + ATP <=> 2-Phospho-4-(cytidine 5'-diphospho)-2-C-methyl-D-erythritol + ADP (R05634, EC 2.7.1.148). Catalysed by 4-diphosphocytidyl-2-C-methyl-D-erythritol kinase: H9N25_12590.
(5) 2-Phospho-4-(cytidine 5'-diphospho)-2-C-methyl-D-erythritol <=> 2-C-Methyl-D-erythritol 2,4-cyclodiphosphate. 2-Phospho-4-(cytidine 5'-diphospho)-2-C-methyl-D-erythritol <=> 2-C-Methyl-D-erythritol 2,4-cyclodiphosphate + CMP (R05637, EC 4.6.1.12). Catalysed by 2-C-methyl-D-erythritol 2,4-cyclodiphosphate synthase: H9N25_22565.
(6) 2-C-Methyl-D-erythritol 2,4-cyclodiphosphate <=> 1-Hydroxy-2-methyl-2-butenyl 4-diphosphate. Reaction R08689 or R10859. No gene is listed for this step.
(7) 1-Hydroxy-2-methyl-2-butenyl 4-diphosphate <=> Isopentenyl diphosphate. 1-Hydroxy-2-methyl-2-butenyl 4-diphosphate + 2 Reduced ferredoxin + 2 H+ <=> Isopentenyl diphosphate + 2 Oxidized ferredoxin + H2O (R05884, EC 1.17.7.4). Catalysed by 4-hydroxy-3-methylbut-2-en-1-yl diphosphate reductase: H9N25_24165.
(8) Isopentenyl diphosphate <=> Dimethylallyl diphosphate (R01123, EC 5.3.3.2). Catalysed by isopentenyl-diphosphate Delta-isomerase: idi (H9N25_07470).

## Pimeloyl-ACP biosynthesis, BioC-BioH pathway, malonyl-ACP => pimeloyl-ACP (module M00572, partly present)
(1) Malonyl-[acyl-carrier protein] <=> Malonyl-[acp] methyl ester. Reaction R09543. No gene is listed for this step.
(2) Malonyl-[acp] methyl ester <=> 3-Ketoglutaryl-[acp] methyl ester. Malonyl-[acp] methyl ester + Malonyl-[acyl-carrier protein] <=> 3-Ketoglutaryl-[acp] methyl ester + CO2 + Acyl-carrier protein (R10115, EC 2.3.1.179). Catalysed by 3-oxoacyl-[acyl-carrier-protein] synthase II: fabF.
(3) 3-Ketoglutaryl-[acp] methyl ester <=> 3-Hydroxyglutaryl-[acp] methyl ester. 3-Ketoglutaryl-[acp] methyl ester + NADPH + H+ <=> 3-Hydroxyglutaryl-[acp] methyl ester + NADP+ (R10116, EC 1.1.1.100). Catalysed by 3-oxoacyl-[acyl-carrier protein] reductase: H9N25_00190, H9N25_11765, H9N25_13905, fabG.
(4) 3-Hydroxyglutaryl-[acp] methyl ester <=> Enoylglutaryl-[acp] methyl ester. 3-Hydroxyglutaryl-[acp] methyl ester <=> Enoylglutaryl-[acp] methyl ester + H2O (R10117, EC 4.2.1.59). Catalysed by 3-hydroxyacyl-[acyl-carrier-protein] dehydratase: H9N25_16070.
(5) Enoylglutaryl-[acp] methyl ester <=> Glutaryl-[acp] methyl ester. Reaction R10118. No gene is listed for this step.
(6) Glutaryl-[acp] methyl ester <=> 3-Ketopimeloyl-[acp] methyl ester. Glutaryl-[acp] methyl ester + Malonyl-[acyl-carrier protein] <=> 3-Ketopimeloyl-[acp] methyl ester + CO2 + Acyl-carrier protein (R10119, EC 2.3.1.179). Catalysed by 3-oxoacyl-[acyl-carrier-protein] synthase II: fabF.
(7) 3-Ketopimeloyl-[acp] methyl ester <=> 3-Hydroxypimeloyl-[acp] methyl ester. 3-Ketopimeloyl-[acp] methyl ester + NADPH + H+ <=> 3-Hydroxypimeloyl-[acp] methyl ester + NADP+ (R10120, EC 1.1.1.100). Catalysed by 3-oxoacyl-[acyl-carrier protein] reductase: H9N25_00190, H9N25_11765, H9N25_13905, fabG.
(8) 3-Hydroxypimeloyl-[acp] methyl ester <=> Enoylpimeloyl-[acp] methyl ester. 3-Hydroxypimeloyl-[acp] methyl ester <=> Enoylpimeloyl-[acp] methyl ester + H2O (R10121, EC 4.2.1.59). Catalysed by 3-hydroxyacyl-[acyl-carrier-protein] dehydratase: H9N25_16070.
(9) Enoylpimeloyl-[acp] methyl ester <=> Pimeloyl-[acyl-carrier protein] methyl ester. Reaction R10122. No gene is listed for this step.
(10) Pimeloyl-[acyl-carrier protein] methyl ester <=> Pimeloyl-[acyl-carrier protein]. Reaction R09725. No gene is listed for this step.

## PreQ1 biosynthesis, GTP => 7-Aminomethyl-7-deazaguanine (module M00988, partly present)
(1) GTP <=> Formamidopyrimidine nucleoside triphosphate. Reaction R00428 (folE), as in step 1 of module M00126.
(2) Formamidopyrimidine nucleoside triphosphate <=> 2,5-Diaminopyrimidine nucleoside triphosphate. Reaction R05046 (folE), as in step 2 of module M00126.
(3) 2,5-Diaminopyrimidine nucleoside triphosphate <=> 2,5-Diamino-6-(5'-triphosphoryl-3',4'-trihydroxy-2'-oxopentyl)-amino-4-oxopyrimidine. Reaction R05048 (folE), as in step 3 of module M00126.
(4) 2,5-Diamino-6-(5'-triphosphoryl-3',4'-trihydroxy-2'-oxopentyl)-amino-4-oxopyrimidine <=> 7,8-Dihydroneopterin 3'-triphosphate. Reaction R04639 (folE), as in step 4 of module M00126.
(5) 7,8-Dihydroneopterin 3'-triphosphate <=> 6-Carboxy-5,6,7,8-tetrahydropterin. 7,8-Dihydroneopterin 3'-triphosphate + H2O <=> 6-Carboxy-5,6,7,8-tetrahydropterin + Acetaldehyde + Triphosphate (R09959, EC 4.1.2.50). Catalysed by 6-pyruvoyltetrahydropterin/6-carboxytetrahydropterin synthase: H9N25_20870.
(6) 6-Carboxy-5,6,7,8-tetrahydropterin <=> 7-Carboxy-7-carbaguanine. 6-Carboxy-5,6,7,8-tetrahydropterin <=> 7-Carboxy-7-carbaguanine + Ammonia (R10002, EC 4.3.99.3). Catalysed by 7-carboxy-7-deazaguanine synthase: H9N25_09800.
(7) 7-Carboxy-7-carbaguanine <=> 7-Cyano-7-carbaguanine. Reaction R09978. No gene is listed for this step.
(8) 7-Cyano-7-carbaguanine <=> 7-Aminomethyl-7-carbaguanine. Reaction R07605. No gene is listed for this step.

## Shikimate pathway, phosphoenolpyruvate + erythrose-4P => chorismate (module M00022, partly present)
(1) Phosphoenolpyruvate + D-Erythrose 4-phosphate <=> 2-Dehydro-3-deoxy-D-arabino-heptonate 7-phosphate. Reaction R01826. No gene is listed for this step.
(2) 2-Dehydro-3-deoxy-D-arabino-heptonate 7-phosphate <=> 3-Dehydroquinate. 2-Dehydro-3-deoxy-D-arabino-heptonate 7-phosphate <=> 3-Dehydroquinate + Orthophosphate (R03083, EC 4.2.3.4). Catalysed by 3-dehydroquinate synthase: H9N25_04960, aroB (H9N25_11990).
(3) 3-Dehydroquinate <=> 3-Dehydroshikimate. 3-Dehydroquinate <=> 3-Dehydroshikimate + H2O (R03084, EC 4.2.1.10). Catalysed by 3-dehydroquinate dehydratase II: aroQ (H9N25_09350).
(4) 3-Dehydroshikimate <=> Shikimate. Reaction R02413. No gene is listed for this step.
(5) Shikimate <=> Shikimate 3-phosphate. ATP + Shikimate <=> ADP + Shikimate 3-phosphate (R02412, EC 2.7.1.71). Catalysed by shikimate kinase: H9N25_24090.
(6) Shikimate 3-phosphate <=> 5-O-(1-Carboxyvinyl)-3-phosphoshikimate. Phosphoenolpyruvate + Shikimate 3-phosphate <=> Orthophosphate + 5-O-(1-Carboxyvinyl)-3-phosphoshikimate (R03460, EC 2.5.1.19). Catalysed by 3-phosphoshikimate 1-carboxyvinyltransferase: aroA (H9N25_12010).
(7) 5-O-(1-Carboxyvinyl)-3-phosphoshikimate <=> Chorismate. 5-O-(1-Carboxyvinyl)-3-phosphoshikimate <=> Chorismate + Orthophosphate (R01714, EC 4.2.3.5). Catalysed by chorismate synthase: aroC (H9N25_12015).

## Arginine biosynthesis, glutamate => acetylcitrulline => arginine (module M00845, partly present)
(1) L-Glutamate <=> N-Acetyl-L-glutamate. Reaction R00259. No gene is listed for this step.
(2) N-Acetyl-L-glutamate <=> N-Acetyl-L-glutamate 5-phosphate. Reaction R02649. No gene is listed for this step.
(3) N-Acetyl-L-glutamate 5-phosphate <=> N-Acetyl-L-glutamate 5-semialdehyde. N-Acetyl-L-glutamate 5-semialdehyde + Orthophosphate + NADP+ <=> N-Acetyl-L-glutamate 5-phosphate + NADPH + H+ (R03443, EC 1.2.1.38). Catalysed by N-acetyl-gamma-glutamyl-phosphate reductase: H9N25_17900.
(4) N-Acetyl-L-glutamate 5-semialdehyde <=> N-Acetylornithine. N-Acetylornithine + 2-Oxoglutarate <=> N-Acetyl-L-glutamate 5-semialdehyde + L-Glutamate (R02283, EC 2.6.1.11). Catalysed by acetylornithine/N-succinyldiaminopimelate aminotransferase: H9N25_17890.
(5) N-Acetylornithine + Carbamoyl phosphate <=> N-Acetyl-L-citrulline. Reaction R07245. No gene is listed for this step.
(6) N-Acetyl-L-citrulline <=> L-Citrulline. N-Acetyl-L-citrulline + H2O <=> Acetate + L-Citrulline (R09107, EC 3.5.1.16). Catalysed by acetylornithine deacetylase: H9N25_01500, H9N25_17870.
(7) L-Citrulline + L-Aspartate <=> N-(L-Arginino)succinate. ATP + L-Citrulline + L-Aspartate <=> AMP + Diphosphate + N-(L-Arginino)succinate (R01954, EC 6.3.4.5). Catalysed by argininosuccinate synthase: argG (H9N25_17905).
(8) N-(L-Arginino)succinate <=> L-Arginine + Fumarate. N-(L-Arginino)succinate <=> Fumarate + L-Arginine (R01086, EC 4.3.2.1). Catalysed by argininosuccinate lyase: argH (H9N25_17860).

## Pyrimidine deoxyribonucleotide biosynthesis, UDP => dTTP (module M00938, partly present)
(1) UDP <=> dUDP. Reaction R02018 (H9N25_15085, H9N25_15090), as in step 7 of module M00053.
(2) dUDP <=> dUTP. Reaction R02331 (H9N25_23600), as in step 8 of module M00053.
(3) dUTP <=> dUMP. dUTP + H2O <=> dUMP + Diphosphate (R02100, EC 3.6.1.23). Catalysed by dUTP diphosphatase: dut (H9N25_18380).
(4) dUMP <=> dTMP. dUMP + 5,10-Methylenetetrahydrofolate <=> Dihydrofolate + dTMP (R02101, EC 2.1.1.45). Catalysed by thymidylate synthase: H9N25_12600.
(5) dTMP <=> dTDP. Reaction R02094. No gene is listed for this step.
(6) dTDP <=> dTTP. ATP + dTDP <=> ADP + dTTP (R02093, EC 2.7.4.6). Catalysed by nucleoside-diphosphate kinase: H9N25_23600.

## Adenine ribonucleotide degradation, AMP => Urate (module M00958, partly present)
(1) AMP <=> IMP. Reaction R00181. No gene is listed for this step.
(2) IMP <=> Inosine. IMP + H2O <=> Inosine + Orthophosphate (R01126, EC 3.1.3.5). Catalysed by 5'-nucleotidase: H9N25_02510; 5'-nucleotidase: H9N25_10100.
(3) From the substrate of step 1: AMP <=> Adenosine. AMP + H2O <=> Adenosine + Orthophosphate (R00183, EC 3.1.3.5). Catalysed by 5'-nucleotidase: H9N25_02510; 5'-nucleotidase: H9N25_10100.
(4) Adenosine <=> Inosine. Reaction R01560. No gene is listed for this step.
(5) Inosine <=> Hypoxanthine. Inosine + Orthophosphate <=> Hypoxanthine + alpha-D-Ribose 1-phosphate (R01863, EC 2.4.2.1). Catalysed by purine-nucleoside phosphorylase: H9N25_16045; purine/pyrimidine-nucleoside phosphorylase: H9N25_11220.
(6) Hypoxanthine <=> Xanthine. Hypoxanthine + NAD+ + H2O <=> Xanthine + NADH + H+ (R01768, EC 1.17.1.4). Catalysed by xanthine dehydrogenase YagR molybdenum-binding subunit: H9N25_08945; xanthine dehydrogenase YagS FAD-binding subunit: H9N25_08940; xanthine dehydrogenase YagT iron-sulfur-binding subunit: H9N25_08935.
(7) Xanthine <=> Urate. Reaction R02103 (H9N25_08945, H9N25_08940, H9N25_08935), as in step 4 of module M00959.

## Biotin biosynthesis, pimeloyl-ACP/CoA => biotin (module M00123, partly present)
(1) Pimeloyl-[acyl-carrier protein] <=> 8-Amino-7-oxononanoate. Pimeloyl-[acyl-carrier protein] + L-Alanine <=> 8-Amino-7-oxononanoate + Acyl-carrier protein + CO2 (R10124, EC 2.3.1.47). Catalysed by 8-amino-7-oxononanoate synthase: H9N25_09050, H9N25_13245, H9N25_20510.
(2) New starting compound: Pimeloyl-CoA <=> 8-Amino-7-oxononanoate. Pimeloyl-CoA + L-Alanine <=> 8-Amino-7-oxononanoate + CoA + CO2 (R03210, EC 2.3.1.47). Catalysed by 8-amino-7-oxononanoate synthase: H9N25_09050, H9N25_13245, H9N25_20510.
(3) 8-Amino-7-oxononanoate <=> 7,8-Diaminononanoate. S-Adenosyl-L-methionine + 8-Amino-7-oxononanoate <=> S-Adenosyl-4-methylthio-2-oxobutanoate + 7,8-Diaminononanoate (R03231, EC 2.6.1.62). Catalysed by adenosylmethionine---8-amino-7-oxononanoate aminotransferase: bioA (H9N25_07405).
(4) 7,8-Diaminononanoate <=> Dethiobiotin. ATP + 7,8-Diaminononanoate + CO2 <=> ADP + Orthophosphate + Dethiobiotin (R03182, EC 6.3.3.3). Catalysed by dethiobiotin synthetase: bioD (H9N25_09045).
(5) Dethiobiotin <=> Biotin. Reaction R01078. No gene is listed for this step.

## Galacturonate degradation, bacteria, galacturonate => pyruvate + glyceraldehyde-3P (module M00631, partly present)
(1) D-Galacturonate <=> D-Tagaturonate (R01983, EC 5.3.1.12). Catalysed by glucuronate isomerase: uxaC (H9N25_19180).
(2) D-Tagaturonate <=> D-Altronate. D-Altronate + NAD+ <=> D-Tagaturonate + NADH + H+ (R02555, EC 1.1.1.58). Catalysed by tagaturonate reductase: H9N25_19190.
(3) D-Altronate <=> 2-Dehydro-3-deoxy-D-gluconate. D-Altronate <=> 2-Dehydro-3-deoxy-D-gluconate + H2O (R01540, EC 4.2.1.7). Catalysed by altronate hydrolase: H9N25_05020, H9N25_19185.
(4) 2-Dehydro-3-deoxy-D-gluconate <=> 2-Dehydro-3-deoxy-6-phospho-D-gluconate. ATP + 2-Dehydro-3-deoxy-D-gluconate <=> ADP + 2-Dehydro-3-deoxy-6-phospho-D-gluconate (R01541, EC 2.7.1.45). Catalysed by 2-dehydro-3-deoxygluconokinase: H9N25_19175.
(5) 2-Dehydro-3-deoxy-6-phospho-D-gluconate <=> Pyruvate + D-Glyceraldehyde 3-phosphate. Reaction R05605. No gene is listed for this step.

## Fatty acid biosynthesis, initiation (module M00082, partly present)
(1) Acetyl-CoA <=> Malonyl-CoA. ATP + Acetyl-CoA + HCO3- <=> ADP + Orthophosphate + Malonyl-CoA (R00742, EC 6.4.1.2). Catalysed by acetyl-CoA carboxylase carboxyl transferase subunit alpha: H9N25_23540; acetyl-CoA carboxylase carboxyl transferase subunit beta: H9N25_12645; acetyl-CoA carboxylase biotin carboxyl carrier protein: accB (H9N25_17775).
